Methionine and cysteine metabolism in an organism or community that the file does not name
Subsystem of tmpcompute (MatheusAmorim7/archivesforfastcore), a genome-scale metabolic model of an organism or community that the file does not name. It holds 6 reactions.
The model file names no subsystems; reactions are grouped by the subsystem or pathway that their identifiers have in BiGG, VMH, KEGG or MetaCyc, so a group may be only a fragment of its pathway.

1. Virtual reaction/potential definition
   S-Adenosylmethioninamine(c) -> 5-Methylthioadenosine(c) + Adenosylmethioninamine-potential(c)  (cyto)

2. r0060
   Serine(c) -> Pyruvate(c) + NH3(c)  (cyto)

3. Sulfite:oxygen oxidoreductase Sulfur metabolism EC:1.8.3.1
   Sulfite(m) + O2(m) + H2O(m) -> Sulfate(m) + H2O2(m)  (mito)

4. L-Serine hydro-lyase (adding homocysteine) Glycine, serine and threonine metabolism EC:4.2.1.22
   Serine(c) + H2S(c) -> Cysteine(c) + H2O(c)  (cyto)

5. NADPH:CoA-glutathione oxidoreductase EC:1.8.1.9, EC 1.8.1.10
   2 Cysteine(c) + NADP+(c) <-> NADPH(c) + Cystine(c)  (cyto)

6. Putrescine:oxygen oxidoreductase (deaminating) Urea cycle and metabolism of amino groups EC:1.4.3.6, EC 1.4.3.10, 1.4.3.22
   Putrescine(s) + O2(s) + H2O(s) <-> H2O2(s) + 4-Aminobutanal(s) + NH3(s)  (ext)